Threonine and Lysine Metabolism in Enterococcus massiliensis AM1
Subsystem of EMBL GEMs Enterococcus massiliensis AM1, a genome-scale metabolic model of Enterococcus massiliensis AM1. It holds 13 reactions and 14 genes.
The model file names no subsystems; reactions are grouped by the subsystem or pathway that their identifiers have in BiGG, VMH, KEGG or MetaCyc, so a group may be only a fragment of its pathway.

- L-Aspartate + ATP <=> 4-Phospho-L-aspartate + ADP in the cytosol. Aspartate kinase (EC 2.7.2.4), encoded by WP_048604676.1.
- L-Aspartate 4-semialdehyde + NADP+ + Phosphate <=> 4-Phospho-L-aspartate + H+ + NADPH in the cytosol. Aspartate-semialdehyde dehydrogenase (EC 1.2.1.11), encoded by WP_048604229.1.
- L-Allo-threonine + NADP+ <=> L-2-Amino-3-oxobutanoate + H+ + NADPH in the cytosol. L-allo-threonine dehydrogenase (EC 1.1.1.381), encoded by WP_048604501.1 or WP_048605192.1.
- L-Homoserine + NADP+ <=> L-Aspartate 4-semialdehyde + H+ + NADPH in the cytosol. Homoserine dehydrogenase (NADPH) (EC 1.1.1.3), encoded by WP_048604940.1.
- L-Aspartate 4-semialdehyde + Pyruvate => 2,3-Dihydrodipicolinate + H+ + 2 H2O in the cytosol. Dihydrodipicolinate synthase, encoded by WP_048604216.1.
- 2,3-Dihydrodipicolinate + H+ + NADPH => NADP+ + 2,3,4,5-Tetrahydrodipicolinate in the cytosol. Dihydrodipicolinate reductase (NADPH) (EC 1.3.1.26), encoded by WP_048604217.1.
- H2O + Succinyl-CoA + 2,3,4,5-Tetrahydrodipicolinate => CoA + N-Succinyl-2-L-amino-6-oxoheptanedioate in the cytosol. Tetrahydrodipicolinate succinylase (EC 2.3.1.117), encoded by WP_048604218.1.
- 2-Oxoglutarate + N-Succinyl-LL-2,6-diaminoheptanedioate <=> L-Glutamate + N-Succinyl-2-L-amino-6-oxoheptanedioate in the cytosol. Succinyldiaminopimelate transaminase (EC 2.6.1.17), no gene assigned.
- ATP + L-Homoserine => ADP + H+ + O-Phospho-L-homoserine in the cytosol. Homoserine kinase (EC 2.7.1.39), encoded by WP_048604942.1.
- H2O + O-Phospho-L-homoserine => Phosphate + L-Threonine in the cytosol. Threonine synthase (EC 4.2.3.1), encoded by WP_048604941.1.
- H2O + N-Succinyl-LL-2,6-diaminoheptanedioate => LL-2,6-Diaminoheptanedioate + Succinate in the cytosol. Succinyl-diaminopimelate desuccinylase (EC 3.5.1.18), encoded by WP_048603134.1 or WP_048604376.1.
- LL-2,6-Diaminoheptanedioate <=> Meso-2,6-Diaminoheptanedioate in the cytosol. Diaminopimelate epimerase (EC 5.1.1.7), encoded by WP_048604213.1.
- Meso-2,6-Diaminoheptanedioate + H+ => CO2 + L-Lysine in the cytosol. Diaminopimelate decarboxylase (EC 4.1.1.20), encoded by WP_048604214.1.

Genes: WP_048604229.1, WP_048604676.1, WP_048604501.1, WP_048605192.1, WP_048604214.1, WP_048604213.1, WP_048604217.1, WP_048604216.1, WP_048604940.1, WP_048604942.1, WP_048603134.1, WP_048604376.1, WP_048604218.1, WP_048604941.1